filtered-Reactions.tbl (DriesClose/Validation-PaRMMoSaHN), a genome-scale metabolic model of an organism or community that the file does not name: subsystems with one or two reactions (part 3 of 4)

L-lysine degradation XI (mammalian)
- 2-Oxoglutarate + L-2-Aminoadipate ⇌ L-Glutamate + 2-Oxoadipate in the cytosol. L-2-Aminoadipate:2-oxoglutarate aminotransferase (EC 2.6.1.39), encoded by KDHFCO_00365 or KDHFCO_10455.

L-lysine degradation V
- 2-Oxoglutarate + L-2-Aminoadipate ⇌ L-Glutamate + 2-Oxoadipate in the cytosol. L-2-Aminoadipate:2-oxoglutarate aminotransferase (EC 2.6.1.39), encoded by KDHFCO_00365 or KDHFCO_10455.

L-lysine degradation II (L-pipecolate pathway)
- 2-Oxoglutarate + L-2-Aminoadipate ⇌ L-Glutamate + 2-Oxoadipate in the cytosol. L-2-Aminoadipate:2-oxoglutarate aminotransferase (EC 2.6.1.39), encoded by KDHFCO_00365 or KDHFCO_10455.

capsaicin biosynthesis
- S-Adenosyl-L-methionine + Caffeoyl-CoA ⇌ H+ + S-Adenosyl-homocysteine + Feruloyl-CoA in the cytosol. S-Adenosyl-L-methionine:caffeoyl-CoA 3-O-methyltransferase (EC 2.1.1.104), encoded by KDHFCO_09870.
- S-Adenosyl-L-methionine + 5-Hydroxyferuloyl-CoA ⇌ 2 H+ + S-Adenosyl-homocysteine + Sinapoyl-CoA in the cytosol. S-adenosyl-L-methionine:caffeoyl-CoA 3-O-methyltransferase (EC 2.1.1.104), encoded by KDHFCO_09870.

scopoletin biosynthesis
- S-Adenosyl-L-methionine + Caffeoyl-CoA ⇌ H+ + S-Adenosyl-homocysteine + Feruloyl-CoA in the cytosol. S-Adenosyl-L-methionine:caffeoyl-CoA 3-O-methyltransferase (EC 2.1.1.104), encoded by KDHFCO_09870.
- S-Adenosyl-L-methionine + 5-Hydroxyferuloyl-CoA ⇌ 2 H+ + S-Adenosyl-homocysteine + Sinapoyl-CoA in the cytosol. S-adenosyl-L-methionine:caffeoyl-CoA 3-O-methyltransferase (EC 2.1.1.104), encoded by KDHFCO_09870.

phenylpropanoids methylation (ice plant)
- S-Adenosyl-L-methionine + Caffeoyl-CoA ⇌ H+ + S-Adenosyl-homocysteine + Feruloyl-CoA in the cytosol. S-Adenosyl-L-methionine:caffeoyl-CoA 3-O-methyltransferase (EC 2.1.1.104), encoded by KDHFCO_09870.
- S-Adenosyl-L-methionine + 5-Hydroxyferuloyl-CoA ⇌ 2 H+ + S-Adenosyl-homocysteine + Sinapoyl-CoA in the cytosol. S-adenosyl-L-methionine:caffeoyl-CoA 3-O-methyltransferase (EC 2.1.1.104), encoded by KDHFCO_09870.

ferrichrome A biosynthesis
- H2O + Acetyl-CoA + Acetoacetyl-CoA → H+ + CoA + HMG-CoA in the cytosol. acetyl-CoA:acetoacetyl-CoA C-acetyltransferase (thioester-hydrolysing, carboxymethyl-forming) (EC 2.3.3.10, 4.1.3.5), encoded by KDHFCO_04865.

methyl phomopsenoate biosynthesis
- Isopentenyldiphosphate + Geranyldiphosphate → PPi + H+ + Farnesyldiphosphate in the cytosol. Geranyl-diphosphate:isopentenyl-diphosphate geranyltrans-transferase (EC 2.5.1.10), encoded by KDHFCO_08770.
- Isopentenyldiphosphate + Farnesyldiphosphate → PPi + H+ + Geranylgeranyl diphosphate in the cytosol. trans,trans-Farnesyl-diphosphate:isopentenyl-diphosphate farnesyltranstransferase (EC 2.5.1.29), encoded by KDHFCO_08770.

Entner-Doudoroff shunt
- 6-Phospho-D-gluconate → H2O + 2-Keto-3-deoxy-6-phosphogluconate in the cytosol. 6-Phospho-D-gluconate hydro-lyase(2-dehydro-3-deoxy-6-phospho-D-gluconate-forming) (EC 4.2.1.12), encoded by KDHFCO_06695.
- 6-Phospho-D-gluconate → H2O + 2-Dehydro-3-deoxy-D-galactonate 6-phosphate in the cytosol. 6-Phospho-D-gluconate hydro-lyase(2-dehydro-3-deoxy-6-phospho-D-gluconate-forming) (EC 4.2.1.12), encoded by KDHFCO_06695.

geranylgeranyl diphosphate biosynthesis
- Isopentenyldiphosphate + Farnesyldiphosphate → PPi + H+ + Geranylgeranyl diphosphate in the cytosol. trans,trans-Farnesyl-diphosphate:isopentenyl-diphosphate farnesyltranstransferase (EC 2.5.1.29), encoded by KDHFCO_08770.

fusicoccin A biosynthesis
- Isopentenyldiphosphate + Farnesyldiphosphate → PPi + H+ + Geranylgeranyl diphosphate in the cytosol. trans,trans-Farnesyl-diphosphate:isopentenyl-diphosphate farnesyltranstransferase (EC 2.5.1.29), encoded by KDHFCO_08770.

plaunotol biosynthesis
- Isopentenyldiphosphate + Farnesyldiphosphate → PPi + H+ + Geranylgeranyl diphosphate in the cytosol. trans,trans-Farnesyl-diphosphate:isopentenyl-diphosphate farnesyltranstransferase (EC 2.5.1.29), encoded by KDHFCO_08770.

paspaline biosynthesis
- Isopentenyldiphosphate + Farnesyldiphosphate → PPi + H+ + Geranylgeranyl diphosphate in the cytosol. trans,trans-Farnesyl-diphosphate:isopentenyl-diphosphate farnesyltranstransferase (EC 2.5.1.29), encoded by KDHFCO_08770.

brassicicene C biosynthesis
- Isopentenyldiphosphate + Farnesyldiphosphate → PPi + H+ + Geranylgeranyl diphosphate in the cytosol. trans,trans-Farnesyl-diphosphate:isopentenyl-diphosphate farnesyltranstransferase (EC 2.5.1.29), encoded by KDHFCO_08770.

ophiobolin F biosynthesis
- Isopentenyldiphosphate + Farnesyldiphosphate → PPi + H+ + Geranylgeranyl diphosphate in the cytosol. trans,trans-Farnesyl-diphosphate:isopentenyl-diphosphate farnesyltranstransferase (EC 2.5.1.29), encoded by KDHFCO_08770.

fructose degradation
- ATP + D-fructose-1-phosphate → H+ + ADP + D-fructose-1,6-bisphosphate in the cytosol. ATP:D-fructose-1-phosphate 6-phosphotransferase (EC 2.7.1.56), encoded by KDHFCO_08145.
- ATP + D-Tagatose 6-phosphate → H+ + ADP + D-Tagatose 1,6-biphosphate in the cytosol. ATP:D-tagatose-6-phosphate 1-phosphotransferase (EC 2.7.1.11), encoded by KDHFCO_05860 or KDHFCO_08145.

mevalonate degradation
- 2 H+ + 2 NADH + HMG-CoA → 2 NAD + CoA + Mevalonic acid in the cytosol. (R)-Mevalonate:NAD+ oxidoreductase (CoA-acetylating) (EC 1.1.1.88), encoded by KDHFCO_04875.

N-acetylneuraminate and N-acetylmannosamine degradation I
- N-Acetyl-D-glucosamine 6-phosphate ⇌ N-Acetylmannosamine 6-phosphate in the cytosol. N-Acetyl-D-glucosamine 6-phosphate 2-epimerase (EC 5.1.3.9), encoded by KDHFCO_06885.
- N-Acyl-D-mannosamine 6-phosphate ⇌ N-Acyl-D-glucosamine 6-phosphate in the cytosol. N-Acyl-D-glucosamine 6-phosphate 2-epimerase (EC 5.1.3.9), encoded by KDHFCO_06885.

base-degraded thiamine salvage
- H2O + Thiamin → H+ + Toxopyrimidine + 4-Methyl-5--2-hydroxyethyl-thiazole in the cytosol. Thiamin hydrolase (EC 3.5.99.2), encoded by KDHFCO_10160.

flavonoid biosynthesis
- ATP + CoA + Ferulate → PPi + H+ + AMP + Feruloyl-CoA in the cytosol. Ferulate:CoA ligase (AMP-forming) (EC 6.2.1.34), no gene assigned.

xanthohumol biosynthesis
- ATP + CoA + Ferulate → PPi + H+ + AMP + Feruloyl-CoA in the cytosol. Ferulate:CoA ligase (AMP-forming) (EC 6.2.1.34), no gene assigned.

chlorogenic acid biosynthesis II
- ATP + CoA + Ferulate → PPi + H+ + AMP + Feruloyl-CoA in the cytosol. Ferulate:CoA ligase (AMP-forming) (EC 6.2.1.34), no gene assigned.

phaselate biosynthesis
- ATP + CoA + Ferulate → PPi + H+ + AMP + Feruloyl-CoA in the cytosol. Ferulate:CoA ligase (AMP-forming) (EC 6.2.1.34), no gene assigned.

ferulate degradation
- ATP + CoA + Ferulate → PPi + H+ + AMP + Feruloyl-CoA in the cytosol. Ferulate:CoA ligase (AMP-forming) (EC 6.2.1.34), no gene assigned.

caffeoylglucarate biosynthesis
- ATP + CoA + Ferulate → PPi + H+ + AMP + Feruloyl-CoA in the cytosol. Ferulate:CoA ligase (AMP-forming) (EC 6.2.1.34), no gene assigned.

6-gingerol analog biosynthesis (engineered)
- ATP + CoA + Ferulate → PPi + H+ + AMP + Feruloyl-CoA in the cytosol. Ferulate:CoA ligase (AMP-forming) (EC 6.2.1.34), no gene assigned.

umbelliferone biosynthesis
- ATP + CoA + Ferulate → PPi + H+ + AMP + Feruloyl-CoA in the cytosol. Ferulate:CoA ligase (AMP-forming) (EC 6.2.1.34), no gene assigned.

4-coumarate degradation (anaerobic)
- ATP + CoA + Ferulate → PPi + H+ + AMP + Feruloyl-CoA in the cytosol. Ferulate:CoA ligase (AMP-forming) (EC 6.2.1.34), no gene assigned.

naringenin biosynthesis (engineered)
- ATP + CoA + Ferulate → PPi + H+ + AMP + Feruloyl-CoA in the cytosol. Ferulate:CoA ligase (AMP-forming) (EC 6.2.1.34), no gene assigned.

hydroxycinnamate sugar acid ester biosynthesis
- ATP + CoA + Ferulate → PPi + H+ + AMP + Feruloyl-CoA in the cytosol. Ferulate:CoA ligase (AMP-forming) (EC 6.2.1.34), no gene assigned.

Amaryllidacea alkaloids biosynthesis
- ATP + CoA + Ferulate → PPi + H+ + AMP + Feruloyl-CoA in the cytosol. Ferulate:CoA ligase (AMP-forming) (EC 6.2.1.34), no gene assigned.

flavonoid di-C-glucosylation
- ATP + CoA + Ferulate → PPi + H+ + AMP + Feruloyl-CoA in the cytosol. Ferulate:CoA ligase (AMP-forming) (EC 6.2.1.34), no gene assigned.

4-coumarate degradation (aerobic)
- ATP + CoA + Ferulate → PPi + H+ + AMP + Feruloyl-CoA in the cytosol. Ferulate:CoA ligase (AMP-forming) (EC 6.2.1.34), no gene assigned.

trans-caffeate degradation (aerobic)
- ATP + CoA + Ferulate → PPi + H+ + AMP + Feruloyl-CoA in the cytosol. Ferulate:CoA ligase (AMP-forming) (EC 6.2.1.34), no gene assigned.

L-lysine degradation III
- 2-Oxoglutarate + 5-Aminopentanoate ⇌ L-Glutamate + 5-Oxopentanoate in the cytosol. 5-Aminopentanoate:2-oxoglutarate aminotransferase (EC 2.6.1.48), encoded by KDHFCO_09125.

L-lysine degradation IV
- 2-Oxoglutarate + 5-Aminopentanoate ⇌ L-Glutamate + 5-Oxopentanoate in the cytosol. 5-Aminopentanoate:2-oxoglutarate aminotransferase (EC 2.6.1.48), encoded by KDHFCO_09125.

dTDP-D-forosamine biosynthesis
- Glucose-1-phosphate + TTP ⇌ PPi + dTDPglucose in the cytosol. dTTP:alpha-D-glucose-1-phosphate thymidylyltransferase (EC 2.7.7.24), encoded by KDHFCO_01090.
- dTDPglucose → H2O + dTDP-4-oxo-6-deoxy-D-glucose in the cytosol. dTDPglucose 4,6-hydro-lyase (EC 4.2.1.46), encoded by KDHFCO_01105.

dTDP-D-desosamine biosynthesis
- Glucose-1-phosphate + TTP ⇌ PPi + dTDPglucose in the cytosol. dTTP:alpha-D-glucose-1-phosphate thymidylyltransferase (EC 2.7.7.24), encoded by KDHFCO_01090.
- dTDPglucose → H2O + dTDP-4-oxo-6-deoxy-D-glucose in the cytosol. dTDPglucose 4,6-hydro-lyase (EC 4.2.1.46), encoded by KDHFCO_01105.

dTDP-3-acetamido-alpha-D-fucose biosynthesis
- Glucose-1-phosphate + TTP ⇌ PPi + dTDPglucose in the cytosol. dTTP:alpha-D-glucose-1-phosphate thymidylyltransferase (EC 2.7.7.24), encoded by KDHFCO_01090.
- dTDPglucose → H2O + dTDP-4-oxo-6-deoxy-D-glucose in the cytosol. dTDPglucose 4,6-hydro-lyase (EC 4.2.1.46), encoded by KDHFCO_01105.

dTDP-D-olivose, dTDP-D-oliose and dTDP-D-mycarose biosynthesis
- Glucose-1-phosphate + TTP ⇌ PPi + dTDPglucose in the cytosol. dTTP:alpha-D-glucose-1-phosphate thymidylyltransferase (EC 2.7.7.24), encoded by KDHFCO_01090.
- dTDPglucose → H2O + dTDP-4-oxo-6-deoxy-D-glucose in the cytosol. dTDPglucose 4,6-hydro-lyase (EC 4.2.1.46), encoded by KDHFCO_01105.

dTDP-L-olivose biosynthesis
- Glucose-1-phosphate + TTP ⇌ PPi + dTDPglucose in the cytosol. dTTP:alpha-D-glucose-1-phosphate thymidylyltransferase (EC 2.7.7.24), encoded by KDHFCO_01090.
- dTDPglucose → H2O + dTDP-4-oxo-6-deoxy-D-glucose in the cytosol. dTDPglucose 4,6-hydro-lyase (EC 4.2.1.46), encoded by KDHFCO_01105.

dTDP-L-mycarose biosynthesis
- Glucose-1-phosphate + TTP ⇌ PPi + dTDPglucose in the cytosol. dTTP:alpha-D-glucose-1-phosphate thymidylyltransferase (EC 2.7.7.24), encoded by KDHFCO_01090.
- dTDPglucose → H2O + dTDP-4-oxo-6-deoxy-D-glucose in the cytosol. dTDPglucose 4,6-hydro-lyase (EC 4.2.1.46), encoded by KDHFCO_01105.

dTDP-L-megosamine biosynthesis
- Glucose-1-phosphate + TTP ⇌ PPi + dTDPglucose in the cytosol. dTTP:alpha-D-glucose-1-phosphate thymidylyltransferase (EC 2.7.7.24), encoded by KDHFCO_01090.
- dTDPglucose → H2O + dTDP-4-oxo-6-deoxy-D-glucose in the cytosol. dTDPglucose 4,6-hydro-lyase (EC 4.2.1.46), encoded by KDHFCO_01105.

dTDP-4-O-demethyl-beta-L-noviose biosynthesis
- Glucose-1-phosphate + TTP ⇌ PPi + dTDPglucose in the cytosol. dTTP:alpha-D-glucose-1-phosphate thymidylyltransferase (EC 2.7.7.24), encoded by KDHFCO_01090.
- dTDPglucose → H2O + dTDP-4-oxo-6-deoxy-D-glucose in the cytosol. dTDPglucose 4,6-hydro-lyase (EC 4.2.1.46), encoded by KDHFCO_01105.

dTDP-D-beta-fucofuranose biosynthesis
- Glucose-1-phosphate + TTP ⇌ PPi + dTDPglucose in the cytosol. dTTP:alpha-D-glucose-1-phosphate thymidylyltransferase (EC 2.7.7.24), encoded by KDHFCO_01090.
- dTDPglucose → H2O + dTDP-4-oxo-6-deoxy-D-glucose in the cytosol. dTDPglucose 4,6-hydro-lyase (EC 4.2.1.46), encoded by KDHFCO_01105.

dTDP-N-acetylthomosamine biosynthesis
- Glucose-1-phosphate + TTP ⇌ PPi + dTDPglucose in the cytosol. dTTP:alpha-D-glucose-1-phosphate thymidylyltransferase (EC 2.7.7.24), encoded by KDHFCO_01090.
- dTDPglucose → H2O + dTDP-4-oxo-6-deoxy-D-glucose in the cytosol. dTDPglucose 4,6-hydro-lyase (EC 4.2.1.46), encoded by KDHFCO_01105.

dTDP-N-acetylviosamine biosynthesis
- Glucose-1-phosphate + TTP ⇌ PPi + dTDPglucose in the cytosol. dTTP:alpha-D-glucose-1-phosphate thymidylyltransferase (EC 2.7.7.24), encoded by KDHFCO_01090.
- dTDPglucose → H2O + dTDP-4-oxo-6-deoxy-D-glucose in the cytosol. dTDPglucose 4,6-hydro-lyase (EC 4.2.1.46), encoded by KDHFCO_01105.

dTDP-3-acetamido-3,6-dideoxy-alpha-D-glucose biosynthesis
- Glucose-1-phosphate + TTP ⇌ PPi + dTDPglucose in the cytosol. dTTP:alpha-D-glucose-1-phosphate thymidylyltransferase (EC 2.7.7.24), encoded by KDHFCO_01090.
- dTDPglucose → H2O + dTDP-4-oxo-6-deoxy-D-glucose in the cytosol. dTDPglucose 4,6-hydro-lyase (EC 4.2.1.46), encoded by KDHFCO_01105.

dTDP-6-deoxy-alpha-D-allose biosynthesis
- Glucose-1-phosphate + TTP ⇌ PPi + dTDPglucose in the cytosol. dTTP:alpha-D-glucose-1-phosphate thymidylyltransferase (EC 2.7.7.24), encoded by KDHFCO_01090.
- dTDPglucose → H2O + dTDP-4-oxo-6-deoxy-D-glucose in the cytosol. dTDPglucose 4,6-hydro-lyase (EC 4.2.1.46), encoded by KDHFCO_01105.

dTDP-alpha-D-mycaminose biosynthesis
- Glucose-1-phosphate + TTP ⇌ PPi + dTDPglucose in the cytosol. dTTP:alpha-D-glucose-1-phosphate thymidylyltransferase (EC 2.7.7.24), encoded by KDHFCO_01090.
- dTDPglucose → H2O + dTDP-4-oxo-6-deoxy-D-glucose in the cytosol. dTDPglucose 4,6-hydro-lyase (EC 4.2.1.46), encoded by KDHFCO_01105.

dTDP-beta-L-4-epi-vancosamine biosynthesis
- Glucose-1-phosphate + TTP ⇌ PPi + dTDPglucose in the cytosol. dTTP:alpha-D-glucose-1-phosphate thymidylyltransferase (EC 2.7.7.24), encoded by KDHFCO_01090.
- dTDPglucose → H2O + dTDP-4-oxo-6-deoxy-D-glucose in the cytosol. dTDPglucose 4,6-hydro-lyase (EC 4.2.1.46), encoded by KDHFCO_01105.

dTDP-beta-L-digitoxose biosynthesis
- Glucose-1-phosphate + TTP ⇌ PPi + dTDPglucose in the cytosol. dTTP:alpha-D-glucose-1-phosphate thymidylyltransferase (EC 2.7.7.24), encoded by KDHFCO_01090.
- dTDPglucose → H2O + dTDP-4-oxo-6-deoxy-D-glucose in the cytosol. dTDPglucose 4,6-hydro-lyase (EC 4.2.1.46), encoded by KDHFCO_01105.

dTDP-D-ravidosamine and dTDP-4-acetyl-D-ravidosamine biosynthesis
- Glucose-1-phosphate + TTP ⇌ PPi + dTDPglucose in the cytosol. dTTP:alpha-D-glucose-1-phosphate thymidylyltransferase (EC 2.7.7.24), encoded by KDHFCO_01090.
- dTDPglucose → H2O + dTDP-4-oxo-6-deoxy-D-glucose in the cytosol. dTDPglucose 4,6-hydro-lyase (EC 4.2.1.46), encoded by KDHFCO_01105.

dTDP-L-daunosamine biosynthesis
- Glucose-1-phosphate + TTP ⇌ PPi + dTDPglucose in the cytosol. dTTP:alpha-D-glucose-1-phosphate thymidylyltransferase (EC 2.7.7.24), encoded by KDHFCO_01090.
- dTDPglucose → H2O + dTDP-4-oxo-6-deoxy-D-glucose in the cytosol. dTDPglucose 4,6-hydro-lyase (EC 4.2.1.46), encoded by KDHFCO_01105.

dTDP-sibirosamine biosynthesis
- Glucose-1-phosphate + TTP ⇌ PPi + dTDPglucose in the cytosol. dTTP:alpha-D-glucose-1-phosphate thymidylyltransferase (EC 2.7.7.24), encoded by KDHFCO_01090.
- dTDPglucose → H2O + dTDP-4-oxo-6-deoxy-D-glucose in the cytosol. dTDPglucose 4,6-hydro-lyase (EC 4.2.1.46), encoded by KDHFCO_01105.

(S,S)-butanediol degradation
- NAD + (S,S)-2,3-Butanediol ⇌ H+ + NADH + ACTN in the cytosol. (S,S)-Butane-2,3-diol:NAD+ oxidoreductase (EC 1.1.1.76), encoded by KDHFCO_01795 or KDHFCO_08510.

(S,S)-butanediol biosynthesis
- NAD + (S,S)-2,3-Butanediol ⇌ H+ + NADH + ACTN in the cytosol. (S,S)-Butane-2,3-diol:NAD+ oxidoreductase (EC 1.1.1.76), encoded by KDHFCO_01795 or KDHFCO_08510.

glycerol degradation III
- H+ + NADH + Propanal ⇌ NAD + Optal in the cytosol. Propane-1,3-diol:NAD+ 1-oxidoreductase (EC 1.1.1.1), encoded by KDHFCO_12640.
- NAD + 1,3-Propanediol ⇌ H+ + NADH + 3-Hydroxypropanal in the cytosol. propane-1,3-diol:NAD+ 1-oxidoreductase (EC 1.1.1.202), encoded by KDHFCO_12640.

heme degradation I
- NAD + Bilirubin ⇌ H+ + NADH + Biliverdin in the cytosol. Bilirubin:NAD+ oxidoreductase (EC 1.3.1.24), encoded by KDHFCO_07575.
- NADP + Bilirubin ⇌ H+ + NADPH + Biliverdin in the cytosol. Bilirubin:NADP+ oxidoreductase (EC 1.3.1.24), encoded by KDHFCO_07575.

D-xylose degradation III
- D-Xylonate → H2O + 2-Dehydro-3-deoxy-D-xylonate in the cytosol. D-Xylonate hydro-lyase (EC 4.2.1.82), encoded by KDHFCO_06695.

D-xylose degradation IV
- D-Xylonate → H2O + 2-Dehydro-3-deoxy-D-xylonate in the cytosol. D-Xylonate hydro-lyase (EC 4.2.1.82), encoded by KDHFCO_06695.

D-xylose degradation V
- D-Xylonate → H2O + 2-Dehydro-3-deoxy-D-xylonate in the cytosol. D-Xylonate hydro-lyase (EC 4.2.1.82), encoded by KDHFCO_06695.

D-xylose degradation VI
- D-Xylonate → H2O + 2-Dehydro-3-deoxy-D-xylonate in the cytosol. D-Xylonate hydro-lyase (EC 4.2.1.82), encoded by KDHFCO_06695.

sphingosine and sphingosine-1-phosphate metabolism
- H+ + NADPH + 2-trans-Hexadecenal → NADP + Hexadecanal in the cytosol. hexadecanal:NADP+ delta2-oxidoreductase (EC 1.3.1.27), encoded by KDHFCO_08170 or KDHFCO_12555.

phosphopantothenate biosynthesis III (archaebacteria)
- NADP + Pantoate ⇌ H+ + NADPH + 2-Dehydropantoate in the cytosol. (R)-Pantoate:NADP+ 2-oxidoreductase (EC 1.1.1.169), encoded by KDHFCO_05915.

L-arabinose degradation III
- L-Arabinonate → H2O + 2-Dehydro-3-deoxy-L-pentonate in the cytosol. L-Arabinonate hydro-lyase (EC 4.2.1.25), encoded by KDHFCO_06695.

L-arabinose degradation IV
- L-Arabinonate → H2O + 2-Dehydro-3-deoxy-L-pentonate in the cytosol. L-Arabinonate hydro-lyase (EC 4.2.1.25), encoded by KDHFCO_06695.

L-arabinose degradation V
- L-Arabinonate → H2O + 2-Dehydro-3-deoxy-L-pentonate in the cytosol. L-Arabinonate hydro-lyase (EC 4.2.1.25), encoded by KDHFCO_06695.

menthol biosynthesis
- NADP + (+)-Neomenthol ⇌ H+ + NADPH + l-Menthone in the cytosol. (+)-neomenthol:NADP+ oxidoreductase (EC 1.1.1.208), encoded by KDHFCO_00820.

phenylmercury acetate degradation
- H+ + NADPH + Hg2+ → NADP + Hg in the cytosol. Hg:NADP+ oxidoreductase (EC 1.16.1.1), encoded by KDHFCO_00385 or KDHFCO_08830 or KDHFCO_12095.

L-ascorbate biosynthesis III
- H+ + FAD + Sorbitol → L-Sorbose + FADH2 in the cytosol. D-Sorbitol:(acceptor) 1-oxidoreductase (EC 1.1.99.21), encoded by KDHFCO_08510.

2-keto-L-gulonate biosynthesis
- H+ + FAD + Sorbitol → L-Sorbose + FADH2 in the cytosol. D-Sorbitol:(acceptor) 1-oxidoreductase (EC 1.1.99.21), encoded by KDHFCO_08510.

D-altritol and galactitol degradation
- NAD + Dulcose ⇌ H+ + NADH + D-Tagatose in the cytosol. Galactitol:NAD+ 2-oxidoreductase (EC 1.1.1.16), encoded by KDHFCO_08510.

(R,R)-butanediol degradation
- NAD + BDOH ⇌ H+ + NADH + ACTN in the cytosol. (R,R)-Butane-2,3-diol:NAD+ oxidoreductase (EC 1.1.1.4, 1.1.1.74), encoded by KDHFCO_08515.

(R,R)-butanediol biosynthesis
- NAD + BDOH ⇌ H+ + NADH + ACTN in the cytosol. (R,R)-Butane-2,3-diol:NAD+ oxidoreductase (EC 1.1.1.4, 1.1.1.74), encoded by KDHFCO_08515.

5-hydroxymethylfurfural degradation
- ATP + CoA + 2-Furoate → PPi + AMP + 2-Furoyl-CoA in the cytosol. 2-Furoate:CoA ligase (AMP-forming) (EC 6.2.1.31), encoded by KDHFCO_09475.

furfural degradation
- ATP + CoA + 2-Furoate → PPi + AMP + 2-Furoyl-CoA in the cytosol. 2-Furoate:CoA ligase (AMP-forming) (EC 6.2.1.31), encoded by KDHFCO_09475.

coenzyme A biosynthesis III (archaea)
- H+ + (R)-4'-Phosphopantothenoyl-L-cysteine → CO2 + Phosphopantetheine in the cytosol. N-[(R)-4'-Phosphopantothenoyl]-L-cysteine carboxy-lyase (EC 4.1.1.36), encoded by KDHFCO_02895.
- ATP + Phosphopantetheine ⇌ PPi + Dephospho-CoA in the cytosol. ATP:pantetheine-4'-phosphate adenylyltransferase (EC 2.7.7.3), encoded by KDHFCO_12700.

gallate biosynthesis
- 5-Dehydroquinate → H2O + 3-Dehydroshikimate in the cytosol. 3-Dehydroquinate hydro-lyase (EC 4.2.1.10), encoded by KDHFCO_04120.

quinate degradation I
- 5-Dehydroquinate → H2O + 3-Dehydroshikimate in the cytosol. 3-Dehydroquinate hydro-lyase (EC 4.2.1.10), encoded by KDHFCO_04120.

beta-pyrazole-1-ylalanine biosynthesis
- O-Acetyl-L-serine + Pyrazole → H+ + Acetate + beta-Pyrazol-1-ylalanine in the cytosol. O3-acetyl-L-serine:pyrazole 1-(2-amino-2-carboxyethyl)transferase (EC 2.5.1.51), encoded by KDHFCO_02640 or KDHFCO_09210.

L-arginine degradation IX (arginine:pyruvate transaminase pathway)
- Pyruvate + L-Arginine ⇌ L-Alanine + 2-Oxo-5-guanidinopentanoate in the cytosol. L-arginine:pyruvate aminotransferase (EC 2.6.1.84), encoded by KDHFCO_00365 or KDHFCO_10455.
- H+ + 2-Oxo-5-guanidinopentanoate → CO2 + 4-Guanidinobutanal in the cytosol. 2-oxo-5-Guanidinopentanoate carboxy-lyase (EC 4.1.1.75), encoded by KDHFCO_06690 or KDHFCO_06850 or KDHFCO_12040.

L-arginine degradation VIII (arginine oxidase pathway)
- H+ + 2-Oxo-5-guanidinopentanoate → CO2 + 4-Guanidinobutanal in the cytosol. 2-oxo-5-Guanidinopentanoate carboxy-lyase (EC 4.1.1.75), encoded by KDHFCO_06690 or KDHFCO_06850 or KDHFCO_12040.

L-arginine degradation XII
- H+ + 2-Oxo-5-guanidinopentanoate → CO2 + 4-Guanidinobutanal in the cytosol. 2-oxo-5-Guanidinopentanoate carboxy-lyase (EC 4.1.1.75), encoded by KDHFCO_06690 or KDHFCO_06850 or KDHFCO_12040.

thiamine diphosphate biosynthesis II (Bacillus)
- 4-Methyl-5--2-phosphoethyl-thiazole + 4-Amino-2-methyl-5-diphosphomethylpyrimidine → PPi + Thiamine phosphate in the cytosol. 2-methyl-4-amino-5-hydroxymethylpyrimidine-diphosphate:4-methyl-5-(2-phosphoethyl)-thiazole 2-methyl-4-aminopyridine-5-methenyltransferase (EC 2.5.1.3), encoded by KDHFCO_06350.
- H+ + 4-Amino-2-methyl-5-diphosphomethylpyrimidine + 2-(2-Carboxy-4-methylthiazol-5-yl)ethyl phosphate → PPi + CO2 + Thiamine phosphate in the cytosol. thiamine-phosphate diphosphorylase (EC 2.5.1.3), encoded by KDHFCO_06350.

thiamine diphosphate biosynthesis I (E. coli)
- 4-Methyl-5--2-phosphoethyl-thiazole + 4-Amino-2-methyl-5-diphosphomethylpyrimidine → PPi + Thiamine phosphate in the cytosol. 2-methyl-4-amino-5-hydroxymethylpyrimidine-diphosphate:4-methyl-5-(2-phosphoethyl)-thiazole 2-methyl-4-aminopyridine-5-methenyltransferase (EC 2.5.1.3), encoded by KDHFCO_06350.
- H+ + 4-Amino-2-methyl-5-diphosphomethylpyrimidine + 2-(2-Carboxy-4-methylthiazol-5-yl)ethyl phosphate → PPi + CO2 + Thiamine phosphate in the cytosol. thiamine-phosphate diphosphorylase (EC 2.5.1.3), encoded by KDHFCO_06350.

thiamine diphosphate biosynthesis III (Staphylococcus)
- 4-Methyl-5--2-phosphoethyl-thiazole + 4-Amino-2-methyl-5-diphosphomethylpyrimidine → PPi + Thiamine phosphate in the cytosol. 2-methyl-4-amino-5-hydroxymethylpyrimidine-diphosphate:4-methyl-5-(2-phosphoethyl)-thiazole 2-methyl-4-aminopyridine-5-methenyltransferase (EC 2.5.1.3), encoded by KDHFCO_06350.
- H+ + 4-Amino-2-methyl-5-diphosphomethylpyrimidine + 2-(2-Carboxy-4-methylthiazol-5-yl)ethyl phosphate → PPi + CO2 + Thiamine phosphate in the cytosol. thiamine-phosphate diphosphorylase (EC 2.5.1.3), encoded by KDHFCO_06350.

thiamine diphosphate biosynthesis IV (eukaryotes)
- 4-Methyl-5--2-phosphoethyl-thiazole + 4-Amino-2-methyl-5-diphosphomethylpyrimidine → PPi + Thiamine phosphate in the cytosol. 2-methyl-4-amino-5-hydroxymethylpyrimidine-diphosphate:4-methyl-5-(2-phosphoethyl)-thiazole 2-methyl-4-aminopyridine-5-methenyltransferase (EC 2.5.1.3), encoded by KDHFCO_06350.
- H+ + 4-Amino-2-methyl-5-diphosphomethylpyrimidine + 2-(2-Carboxy-4-methylthiazol-5-yl)ethyl phosphate → PPi + CO2 + Thiamine phosphate in the cytosol. thiamine-phosphate diphosphorylase (EC 2.5.1.3), encoded by KDHFCO_06350.

protocatechuate degradation II (ortho-cleavage pathway)
- 4-Carboxymuconolactone ⇌ H+ + 3-Carboxy-cis,cis-muconate in the cytosol. 2-Carboxy-2,5-dihydro-5-oxofuran-2-acetate lyase (decyclizing) (EC 5.5.1.2), encoded by KDHFCO_04125.

phytate degradation I
- H2O + Phytate → Phosphate + H+ + Inositol 1,2,3,5,6-pentakisphosphate in the cytosol. myo-inositol-hexakisphosphate 4-phosphohydrolase (EC 3.1.3.62, 3.1.3.26), encoded by KDHFCO_01915 or KDHFCO_01920 or KDHFCO_01925 or KDHFCO_02635.
- H2O + Phytate → Phosphate + 6 H+ + (1R,2R,3S,4R,5S,6S)-6-hydroxycyclohexane-1,2,3,4,5-pentayl pentakis(phosphate) in the cytosol. myo-inositol-hexakisphosphate 4-phosphohydrolase (EC 3.1.3.62, 3.1.3.26), encoded by KDHFCO_01915 or KDHFCO_01920 or KDHFCO_01925 or KDHFCO_02635.

nylon-6 oligomer degradation
- H2O + 1,8-Diazacyclotetradecane-2,9-dione ⇌ N-(6-Aminohexanoyl)-6-aminohexanoate in the cytosol. 1,8-Diazacyclotetradecane-2,9-dione lactamhydrolase (EC 3.5.2.12), encoded by KDHFCO_00945.

hydroxymethylpyrimidine salvage
- ATP + Toxopyrimidine → H+ + ADP + 4-Amino-5-phosphomethyl-2-methylpyrimidine in the cytosol. ATP:4-amino-5-hydroxymethyl-2-methylpyrimidine 5-phosphotransferase (EC 2.7.1.49), encoded by KDHFCO_06345.
- H+ + ATP + 4-Amino-5-phosphomethyl-2-methylpyrimidine ⇌ ADP + 4-Amino-2-methyl-5-diphosphomethylpyrimidine in the cytosol. ATP:4-amino-2-methyl-5-phosphomethylpyrimidine phosphotransferase (EC 2.7.4.7), encoded by KDHFCO_06345.

6-hydroxymethyl-dihydropterin diphosphate biosynthesis II (Methanocaldococcus)
- ATP + 6-hydroxymethyl dihydropterin → H+ + AMP + 2-Amino-4-hydroxy-6-hydroxymethyl-7-8-dihydropteridinediphosphate in the cytosol. ATP:2-amino-4-hydroxy-6-hydroxymethyl-7,8-dihydropteridine 6'-pyrophosphotransferase (EC 2.7.6.3), encoded by KDHFCO_07010.
- ATP + 2-amino-6-[1-hydroxyethyl]-7-methyl-7,8-dihydropterin → 2 H+ + AMP + [1-(2-amino-7-methyl-4-oxo-7,8-dihydro-3H-pteridin-6-yl)]ethyl diphosphate in the cytosol. 2-amino-4-hydroxy-6-hydroxymethyldihydropteridine diphosphokinase (EC 2.7.6.3), encoded by KDHFCO_07010.

6-hydroxymethyl-dihydropterin diphosphate biosynthesis V (Pyrococcus)
- ATP + 6-hydroxymethyl dihydropterin → H+ + AMP + 2-Amino-4-hydroxy-6-hydroxymethyl-7-8-dihydropteridinediphosphate in the cytosol. ATP:2-amino-4-hydroxy-6-hydroxymethyl-7,8-dihydropteridine 6'-pyrophosphotransferase (EC 2.7.6.3), encoded by KDHFCO_07010.
- ATP + 2-amino-6-[1-hydroxyethyl]-7-methyl-7,8-dihydropterin → 2 H+ + AMP + [1-(2-amino-7-methyl-4-oxo-7,8-dihydro-3H-pteridin-6-yl)]ethyl diphosphate in the cytosol. 2-amino-4-hydroxy-6-hydroxymethyldihydropteridine diphosphokinase (EC 2.7.6.3), encoded by KDHFCO_07010.

morphine biosynthesis
- NAD + Morphine ⇌ H+ + NADH + Morphinone in the cytosol. morphine:NAD+ 6-oxidoreductase (EC 1.1.1.218), encoded by KDHFCO_01455 or KDHFCO_01865 or KDHFCO_06540 or KDHFCO_10675.
- NADP + Morphine ⇌ H+ + NADPH + Morphinone in the cytosol. morphine:NAD(P)+ 6-oxidoreductase (EC 1.1.1.218), encoded by KDHFCO_01455 or KDHFCO_01865 or KDHFCO_06540 or KDHFCO_10675.

2,5-xylenol and 3,5-xylenol degradation
- D-Citramalate ⇌ H2O + Citraconate in the cytosol. (R)-2-Methylmalate hydro-lyase (EC 4.2.1.35), encoded by KDHFCO_06705 and KDHFCO_06715.

L-rhamnose degradation II
- NAD + L-Rhamnofuranose ⇌ H+ + NADH + L-Rhamno-1,4-lactone in the cytosol. L-Rhamnofuranose:NAD+ 1-oxidoreductase (EC 1.1.1.173), encoded by KDHFCO_09250.
- NAD + L-Fucose ⇌ H+ + NADH + L-Fucono-1,5-lactone in the cytosol. L-fucose:NAD+ 1-oxidoreductase (EC 1.1.1.173), encoded by KDHFCO_09250.

L-rhamnose degradation III
- NAD + L-Rhamnofuranose ⇌ H+ + NADH + L-Rhamno-1,4-lactone in the cytosol. L-Rhamnofuranose:NAD+ 1-oxidoreductase (EC 1.1.1.173), encoded by KDHFCO_09250.
- NAD + L-Fucose ⇌ H+ + NADH + L-Fucono-1,5-lactone in the cytosol. L-fucose:NAD+ 1-oxidoreductase (EC 1.1.1.173), encoded by KDHFCO_09250.

mimosine biosynthesis
- O-Acetyl-L-serine + 3,4-Dihydroxypyridine ⇌ 2 H+ + Acetate + 3-(3,4-Dihydroxypyridin-1-yl)-L-alanine in the cytosol. O3-Acetyl-L-serine acetate-lyase (adding 3,4-dihydroxypyridin-1-yl) (EC 2.5.1.52), encoded by KDHFCO_02640 or KDHFCO_09210.

L-cysteine biosynthesis IX (Trichomonas vaginalis)
- 2-Oxoglutarate + phosphoserine ⇌ L-Glutamate + 3-Phosphonooxypyruvate in the cytosol. 3-Phosphoserine:2-oxoglutarate aminotransferase (EC 2.6.1.52), encoded by KDHFCO_03005.
- 2-Oxoglutarate + 4-(Phosphonooxy)-threonine ⇌ L-Glutamate + 2-Oxo-3-hydroxy-4-phosphobutanoate in the cytosol. O-Phospho-4-hydroxy-L-threonine:2-oxoglutarate aminotransferase (EC 2.6.1.52), encoded by KDHFCO_03005.

L-arginine degradation II (AST pathway)
- 2-Oxoglutarate + N2-Succinyl-L-ornithine ⇌ L-Glutamate + N-Succinyl-L-glutamate 5-semialdehyde in the cytosol. N2-succinyl-L-ornithine:2-oxoglutarate 5-aminotransferase (EC 2.6.1.81), encoded by KDHFCO_09125.

phytosterol biosynthesis (plants)
- S-Adenosyl-L-methionine + Zymosterol → H+ + S-Adenosyl-homocysteine + Fecosterol in the cytosol. S-Adenosyl-L-methionine:zymosterol C-methyltransferase (EC 2.1.1.41), encoded by KDHFCO_11185.
- S-Adenosyl-L-methionine + Cycloartenol → H+ + S-Adenosyl-homocysteine + 24-Methylenecycloartanol in the cytosol. rxn07312 (EC 2.1.1.41), encoded by KDHFCO_11185.

24-epi-campesterol, fucosterol, and clionasterol biosynthesis (diatoms)
- S-Adenosyl-L-methionine + Zymosterol → H+ + S-Adenosyl-homocysteine + Fecosterol in the cytosol. S-Adenosyl-L-methionine:zymosterol C-methyltransferase (EC 2.1.1.41), encoded by KDHFCO_11185.
- S-Adenosyl-L-methionine + Cycloartenol → H+ + S-Adenosyl-homocysteine + 24-Methylenecycloartanol in the cytosol. rxn07312 (EC 2.1.1.41), encoded by KDHFCO_11185.

ergosterol biosynthesis I
- S-Adenosyl-L-methionine + Zymosterol → H+ + S-Adenosyl-homocysteine + Fecosterol in the cytosol. S-Adenosyl-L-methionine:zymosterol C-methyltransferase (EC 2.1.1.41), encoded by KDHFCO_11185.
- S-Adenosyl-L-methionine + Cycloartenol → H+ + S-Adenosyl-homocysteine + 24-Methylenecycloartanol in the cytosol. rxn07312 (EC 2.1.1.41), encoded by KDHFCO_11185.

4-amino-2-methyl-5-diphosphomethylpyrimidine biosynthesis
- H+ + ATP + 4-Amino-5-phosphomethyl-2-methylpyrimidine ⇌ ADP + 4-Amino-2-methyl-5-diphosphomethylpyrimidine in the cytosol. ATP:4-amino-2-methyl-5-phosphomethylpyrimidine phosphotransferase (EC 2.7.4.7), encoded by KDHFCO_06345.

leukotriene biosynthesis
- H2O + LTD4 ⇌ Glycine + LTE4 in the cytosol. rxn03427 (EC 3.4.13.19), encoded by KDHFCO_01375 or KDHFCO_04935.

gliotoxin biosynthesis
- H2O + LTD4 ⇌ Glycine + LTE4 in the cytosol. rxn03427 (EC 3.4.13.19), encoded by KDHFCO_01375 or KDHFCO_04935.

peptido-conjugates in tissue regeneration biosynthesis
- H2O + LTD4 ⇌ Glycine + LTE4 in the cytosol. rxn03427 (EC 3.4.13.19), encoded by KDHFCO_01375 or KDHFCO_04935.

arachidonate metabolites biosynthesis
- H2O + LTD4 ⇌ Glycine + LTE4 in the cytosol. rxn03427 (EC 3.4.13.19), encoded by KDHFCO_01375 or KDHFCO_04935.

adenosylcobinamide-GDP biosynthesis from cobyrinate a,c-diamide
- 4 H2O + 4 ATP + 4 L-Glutamine + Adenosyl cobyrinate diamide → 4 Phosphate + 4 H+ + 4 ADP + 4 L-Glutamate + Adenosylcobyric acid in the cytosol. adenosylcobyric acid synthase (glutamine-hydrolysing) (EC 6.3.5.10), encoded by KDHFCO_07640.